L-isoleucine biosynthesis II in Faecalibacterium prausnitzii
Subsystem of Generated by homology with MetaCyc database (JunGeng/Microbiota-D3), a genome-scale metabolic model of Faecalibacterium prausnitzii. It holds 3 reactions and 4 genes.

reaction | equation | compartment | EC | gene rule | PMID
DIHYDROXYMETVALDEHYDRAT-RXN: 2,3-dihydroxy-3-methylvalerate hydro-lyase;(R)-2,3-dihydroxy-3-methylpentanoate dehydratase;dihydroxy-acid dehydratase | (R)-2,3-dihydroxy-3-methylpentanoate => (S)-3-methyl-2-oxopentanoate + H2O | system | 4.2.1.9 | WP_005929346.1 | -
BRANCHED-CHAINAMINOTRANSFERILEU-RXN: branched-chain-amino-acid aminotransferase;isoleucine transaminase;L-isoleucine:2-oxoglutarate aminotransferase | 2-oxoglutarate + L-isoleucine <=> (S)-3-methyl-2-oxopentanoate + L-glutamate | system | 2.6.1.42 | WP_005928914.1 | -
ACETOOHBUTSYN-RXN: (S)-2-aceto-2-hydroxybutanoate synthase;acetohydroxybutanoate synthase;pyruvate:2-oxobutanoate acetaldehydetransferase (decarboxylating) | 2-oxobutanoate + H+ + pyruvate => (S)-2-aceto-2-hydroxybutanoate + CO2 | system | 2.2.1.6 | WP_005929350.1 or WP_005929352.1 | -